Glycerolipid metabolism in Haemophilus haemolyticus
Subsystem of 726.440 (emmamglass/PATHGENN), a genome-scale metabolic model of Haemophilus haemolyticus. It holds 4 reactions and 6 genes.
The model file names no subsystems; reactions are grouped by the subsystem or pathway that their identifiers have in BiGG, VMH, KEGG or MetaCyc, so a group may be only a fragment of its pathway.
The model names genes by KEGG entries, such as rub:GBA63_06605. These are probably homologs, not this organism's own genes.

1. Phosphatidylglycerol:Membrane-Derived-Oligosaccharide-D-Glucose Glycerophosphotransferase, EC 2.7.8.20
   Phosphatidylglycerol + Diglucosyl-diacylglycerol <-> Glycerophosphoglycoglycerolipid + 1,2-Diacyl-sn-glycerol  (cytosol)
   Genes: rub:GBA63_06605 or bkw:BkAM31D_04400 or cohn:KCTCHS21_57100

2. ATP:1,2-diacylglycerol 3-phosphotransferase, EC 2.7.1.107
   1,2-Diacyl-sn-glycerol + ATP <-> H+ + 1,2-diacyl-sn-glycerol 3-phosphate + ADP  (cytosol)
   Genes: hif:HIBPF_02850

3. Sn-Glycerol-3-Phosphate Phosphohydrolase, EC 3.1.3.21
   Glycerol-3-phosphate + H2O -> Glycerol + Phosphate  (cytosol)
   Genes: vpn:A21D_00453

4. ATP:glycerol 3-phosphotransferase, EC 2.7.1.30
   ATP + Glycerol <-> ADP + H+ + Glycerol-3-phosphate  (cytosol)
   Genes: hhz:NCTC10839_00516